Pathway: Monobactam biosynthesis - Cellvibrio sp. KY-GH-1
KEGG pathway ceg00261
Organism: Cellvibrio sp. KY-GH-1 (Prokaryotes > Bacteria > other Gammaproteobacteria > Cellvibrio)
Projected from a reference pathway through KEGG orthologs, so not all of it need apply to this organism.
Class: Metabolism > Biosynthesis of other secondary metabolites

[Reactions]
L-Aspartate => 4-Phospho-L-aspartate. ATP + L-Aspartate <=> ADP + 4-Phospho-L-aspartate (R00480, EC 2.7.2.4). Catalysed by aspartate kinase: D0C16_08955.
Sulfate => Adenylyl sulfate. ATP + Sulfate <=> Diphosphate + Adenylyl sulfate (R00529, EC 2.7.7.4). Catalysed by bifunctional enzyme CysN/CysC: cysC (D0C16_15825); sulfate adenylyltransferase subunit 1: cysN (D0C16_03225); sulfate adenylyltransferase subunit 2: cysD (D0C16_03220).
Pyruvate + L-Aspartate 4-semialdehyde => (2S,4S)-4-Hydroxy-2,3,4,5-tetrahydrodipicolinate. L-Aspartate 4-semialdehyde + Pyruvate <=> (2S,4S)-4-Hydroxy-2,3,4,5-tetrahydrodipicolinate + H2O (R10147, EC 4.3.3.7). Catalysed by 4-hydroxy-tetrahydrodipicolinate synthase: D0C16_22260.
(2S,4S)-4-Hydroxy-2,3,4,5-tetrahydrodipicolinate => 2,3,4,5-Tetrahydrodipicolinate. 2,3,4,5-Tetrahydrodipicolinate + NAD+ + H2O <=> (2S,4S)-4-Hydroxy-2,3,4,5-tetrahydrodipicolinate + NADH + H+ (R04198, EC 1.17.1.8). Catalysed by 4-hydroxy-tetrahydrodipicolinate reductase: D0C16_09380.
(2S,4S)-4-Hydroxy-2,3,4,5-tetrahydrodipicolinate => 2,3,4,5-Tetrahydrodipicolinate. 2,3,4,5-Tetrahydrodipicolinate + NADP+ + H2O <=> (2S,4S)-4-Hydroxy-2,3,4,5-tetrahydrodipicolinate + NADPH + H+ (R04199, EC 1.17.1.8). Catalysed by 4-hydroxy-tetrahydrodipicolinate reductase: D0C16_09380.

[Other genes on the map]
asd (D0C16_06075): aspartate-semialdehyde dehydrogenase [K00133; EC 1.2.1.11]
